SRR9220351.asm1 (Gibbons-Lab/2021_microbiome_course_data): Sterol Biosynthesis
Organism: an organism or community that the file does not name
7 reactions and 4 genes.
The model file names no subsystems; reactions are grouped by the subsystem or pathway that their identifiers have in BiGG, VMH, KEGG or MetaCyc, so a group may be only a fragment of its pathway.

1. Hydroxymethylglutaryl CoA reductase, EC 1.1.1.34
   Coenzyme A + R Mevalonate + 2 Nicotinamide adenine dinucleotide phosphate <-> 2 H+ + Hydroxymethylglutaryl CoA + 2 Nicotinamide adenine dinucleotide phosphate - reduced  (cytosol)
   Genes: k141_11_46

2. Mevalonate kinase  atp, EC 2.7.1.36
   ATP + R Mevalonate -> R 5 Phosphomevalonate + ADP + H+  (cytosol)
   Genes: k141_23_3 or k141_23_5

3. Phosphomevalonate kinase, EC 2.7.4.2
   R 5 Phosphomevalonate + ATP -> R 5 Diphosphomevalonate + ADP  (cytosol)
   Genes: k141_23_5

4. Diphosphomevalonate decarboxylase, EC 4.1.1.33
   R 5 Diphosphomevalonate + ATP -> ADP + CO2 + Isopentenyl diphosphate + Phosphate  (cytosol)
   Genes: k141_23_4

5. Mevalonate kinase  ctp, EC 2.7.1.36
   CTP + R Mevalonate -> R 5 Phosphomevalonate + CDP + H+  (cytosol)
   Genes: k141_23_3

6. Mevalonate kinase  gtp, EC 2.7.1.36
   GTP + R Mevalonate -> R 5 Phosphomevalonate + GDP + H+  (cytosol)
   Genes: k141_23_3

7. Mevalonate kinase  utp, EC 2.7.1.36
   R Mevalonate + UTP -> R 5 Phosphomevalonate + H+ + UDP  (cytosol)
   Genes: k141_23_3